One subsystem of SRR9206489.asm1 (Gibbons-Lab/2021_microbiome_course_data), a genome-scale metabolic model of an organism or community that the file does not name: 12 reactions and 9 genes.
The model file names no subsystems; reactions are grouped by the subsystem or pathway that their identifiers have in BiGG, VMH, KEGG or MetaCyc, so a group may be only a fragment of its pathway.

reaction | equation | compartment | EC | gene rule | PMID
Beta-glucosidase | Cellobiose + H2O <-> 2 D-Glucose | cytosol | 3.2.1.21, 3.2.1.74 | k141_121_115 or k141_72_169 | -
Maltose 6  phosphate glucosidase | H2O + Maltose 6'-phosphate <-> D-Glucose 6-phosphate + D-Glucose | cytosol | 3.2.1.122 | - | -
Beta-glucoside kinase | ATP + Cellobiose + H2O -> ADP + D-Glucose 6-phosphate + D-Glucose + H+ | cytosol | - | k141_95_7 | -
Glycogen synthase  ADPGlc   4 units | 4 ADPglucose -> 4 ADP + Glycogen 4 units linear glucan + 4 H+ | cytosol | - | - | -
1 4 alpha glucan branching enzyme  glyg4n   bglyg4n | Glycogen 4 units linear glucan -> Branching glycogen 4 units | cytosol | - | - | -
Glycogen debranching enzyme  bglyg4n   glyg4n | Branching glycogen 4 units -> Glycogen 4 units linear glucan | cytosol | - | k141_118_9 | -
Isoamylase | Branching glycogen 4 units + H2O -> Maltotetraose | cytosol | - | k141_118_9 | -
RXN-12960 | ATP + Maltose <-> ADP + H+ + Alpha-maltose 1-phosphate | cytosol | - | k141_31_2 | -
Maltosyltransferase  4 units specific | 2 Alpha-maltose 1-phosphate -> Glycogen 4 units linear glucan + 2 Phosphate | cytosol | - | - | -
Alpha glucosidase | H2O + Maltose -> 2 D-Glucose | cytosol | 3.2.1.20 | k141_121_131 or k141_67_5 | -
MNXR86162 | Maltose + Phosphate -> H2O + Maltose 6'-phosphate | cytosol | - | k141_54_464 | -
PGMT_2 | Beta D Glucose 1 phosphate -> D-Glucose 6-phosphate | cytosol | - | k141_48_24 | -

Genes: k141_121_115, k141_72_169, k141_95_7, k141_118_9, k141_31_2, k141_121_131, k141_67_5, k141_54_464, k141_48_24

Subsystem: Starch and sucrose metabolism